Pyruvate metabolism I: anaplerotic reactions, PEP in Geobacter sulfurreducens PCA
Subsystem of Geobacter_sulfurreducens_PCA_SEED_model (yw595/SEED), a genome-scale metabolic model of Geobacter sulfurreducens PCA. It holds 6 reactions and 6 genes.

1. (S)-Malate:NADP+ oxidoreductase(oxaloacetate-decarboxylating) (rxn00161), EC 1.1.1.39
   NADP + L-Malate → NADPH + CO2 + Pyruvate  (cytosol)
   Genes: peg.1689

2. ATP:pyruvate,orthophosphate phosphotransferase (rxn00151), EC 2.7.9.1
   ATP + Phosphate + Pyruvate + H+ ⇌ PPi + AMP + Phosphoenolpyruvate  (cytosol)
   Genes: peg.576

3. ATP:pyruvate O2-phosphotransferase (rxn00148), EC 2.7.1.40
   ATP + Pyruvate ⇌ ADP + Phosphoenolpyruvate  (cytosol)
   Genes: peg.3309

4. Pyruvate:carbon-dioxide ligase (ADP-forming) (rxn00250), EC 6.4.1.1
   ATP + Pyruvate + H2CO3 ⇌ ADP + Phosphate + Oxaloacetate + H+  (cytosol)
   Genes: peg.2412

5. GTP:oxaloacetate carboxy-lyase (transphosphorylating) (rxn00305), EC 4.1.1.32
   Oxaloacetate + GTP + H+ → CO2 + GDP + Phosphoenolpyruvate  (cytosol)
   Genes: peg.3363

6. ATP:pyruvate,water phosphotransferase (rxn00147), EC 2.7.9.2
   H2O + ATP + Pyruvate → Phosphate + AMP + Phosphoenolpyruvate + H+  (cytosol)
   Genes: peg.798

Genes: peg.576, peg.1689, peg.3309, peg.2412, peg.3363, peg.798